Lysine biosynthesis - Streptomyces sp. CdTB01
KEGG pathway scx00300
Organism: Streptomyces sp. CdTB01 (Prokaryotes > Bacteria > Actinomycetota > Streptomyces)
Projected from a reference pathway through KEGG orthologs, so not all of it need apply to this organism.
Class: Metabolism > Amino acid metabolism

[Lysine biosynthesis, succinyl-DAP pathway, aspartate => lysine (module M00016, complete in this genome)]
(1) L-Aspartate => 4-Phospho-L-aspartate. ATP + L-Aspartate <=> ADP + 4-Phospho-L-aspartate (R00480, EC 2.7.2.4). Catalysed by aspartate kinase: AS200_22340.
(2) 4-Phospho-L-aspartate => L-Aspartate 4-semialdehyde. L-Aspartate 4-semialdehyde + Orthophosphate + NADP+ <=> 4-Phospho-L-aspartate + NADPH + H+ (R02291, EC 1.2.1.11). Catalysed by aspartate-semialdehyde dehydrogenase: AS200_22335, AS200_29135.
(3) L-Aspartate 4-semialdehyde => (2S,4S)-4-Hydroxy-2,3,4,5-tetrahydrodipicolinate. L-Aspartate 4-semialdehyde + Pyruvate <=> (2S,4S)-4-Hydroxy-2,3,4,5-tetrahydrodipicolinate + H2O (R10147, EC 4.3.3.7). Catalysed by 4-hydroxy-tetrahydrodipicolinate synthase: AS200_13320, AS200_29920, AS200_33590, AS200_33730.
(4) (2S,4S)-4-Hydroxy-2,3,4,5-tetrahydrodipicolinate => 2,3,4,5-Tetrahydrodipicolinate. 2,3,4,5-Tetrahydrodipicolinate + NAD+ + H2O <=> (2S,4S)-4-Hydroxy-2,3,4,5-tetrahydrodipicolinate + NADH + H+ (R04198, EC 1.17.1.8). Catalysed by 4-hydroxy-tetrahydrodipicolinate reductase: AS200_13345. Alternatively: 2,3,4,5-Tetrahydrodipicolinate + NADP+ + H2O <=> (2S,4S)-4-Hydroxy-2,3,4,5-tetrahydrodipicolinate + NADPH + H+ (R04199, EC 1.17.1.8). Catalysed by 4-hydroxy-tetrahydrodipicolinate reductase: AS200_13345.
(5) 2,3,4,5-Tetrahydrodipicolinate => N-Succinyl-2-L-amino-6-oxoheptanedioate. Succinyl-CoA + 2,3,4,5-Tetrahydrodipicolinate + H2O <=> CoA + N-Succinyl-2-L-amino-6-oxoheptanedioate (R04365, EC 2.3.1.117). Catalysed by 2,3,4,5-tetrahydropyridine-2,6-dicarboxylate N-succinyltransferase: AS200_33570.
(6) N-Succinyl-2-L-amino-6-oxoheptanedioate <=> N-Succinyl-LL-2,6-diaminoheptanedioate. N-Succinyl-LL-2,6-diaminoheptanedioate + 2-Oxoglutarate <=> N-Succinyl-2-L-amino-6-oxoheptanedioate + L-Glutamate (R04475, EC 2.6.1.17). Catalysed by acetylornithine/N-succinyldiaminopimelate aminotransferase: AS200_35710; N-succinyldiaminopimelate aminotransferase: AS200_22550.
(7) N-Succinyl-LL-2,6-diaminoheptanedioate => LL-2,6-Diaminoheptanedioate. N-Succinyl-LL-2,6-diaminoheptanedioate + H2O <=> Succinate + LL-2,6-Diaminoheptanedioate (R02734, EC 3.5.1.18). Catalysed by succinyl-diaminopimelate desuccinylase: AS200_18160, AS200_39615.
(8) LL-2,6-Diaminoheptanedioate <=> meso-2,6-Diaminoheptanedioate (R02735, EC 5.1.1.7). Catalysed by diaminopimelate epimerase: AS200_13085.
(9) meso-2,6-Diaminoheptanedioate => L-Lysine. meso-2,6-Diaminoheptanedioate <=> L-Lysine + CO2 (R00451, EC 4.1.1.20). Catalysed by diaminopimelate decarboxylase: AS200_02920, AS200_16730, AS200_27060.

[Lysine biosynthesis, mediated by LysW, 2-aminoadipate => lysine (module M00031, partly present)]
(1) L-2-Aminoadipate => LysW-gamma-L-alpha-aminoadipate. L-2-Aminoadipate + alpha-Aminoadipate carrier protein LysW + ATP <=> LysW-gamma-L-alpha-aminoadipate + ADP + Orthophosphate (R09775, EC 6.3.2.43). Catalysed by [lysine-biosynthesis-protein LysW]---L-2-aminoadipate ligase: AS200_22005.
(2) LysW-gamma-L-alpha-aminoadipate => LysW-gamma-L-alpha-aminoadipyl 6-phosphate. LysW-gamma-L-alpha-aminoadipate + ATP <=> LysW-gamma-L-alpha-aminoadipyl 6-phosphate + ADP (R09776, EC 2.7.2.17). Catalysed by [amino group carrier protein]-L-2-aminoadipate/L-glutamate 6-kinase: AS200_22015.
(3) LysW-gamma-L-alpha-aminoadipyl 6-phosphate => LysW-gamma-L-alpha-aminoadipate 6-semialdehyde. LysW-gamma-L-alpha-aminoadipyl 6-phosphate + NADPH + H+ <=> LysW-gamma-L-alpha-aminoadipate 6-semialdehyde + NADP+ + Orthophosphate (R09777, EC 1.2.1.103). Catalysed by [amino group carrier protein]-6-phospho-L-2-aminoadipate/5-phospho-L-glutamate reductase: AS200_22010.
(4) LysW-gamma-L-alpha-aminoadipate 6-semialdehyde => LysW-gamma-L-lysine. Reaction R09778. No gene is listed for this step.
(5) LysW-gamma-L-lysine => L-Lysine. Reaction R09779. No gene is listed for this step.

[Further reactions]
* 2-Oxoadipate <=> L-2-Aminoadipate. L-2-Aminoadipate + 2-Oxoglutarate <=> 2-Oxoadipate + L-Glutamate (R01939, EC 2.6.1.39). Catalysed by 2-aminoadipate transaminase: AS200_21360.
* N6-(L-1,3-Dicarboxypropyl)-L-lysine <=> L-Lysine. N6-(L-1,3-Dicarboxypropyl)-L-lysine + NAD+ + H2O <=> L-Lysine + 2-Oxoglutarate + NADH + H+ (R00715, EC 1.5.1.7). Catalysed by saccharopine dehydrogenase (NAD+, L-lysine forming): AS200_10130.
* meso-2,6-Diaminoheptanedioate => UDP-N-acetylmuramoyl-L-alanyl-gamma-D-glutamyl-meso-2,6-diaminopimelate. ATP + UDP-N-acetylmuramoyl-L-alanyl-D-glutamate + meso-2,6-Diaminoheptanedioate <=> ADP + Orthophosphate + UDP-N-acetylmuramoyl-L-alanyl-gamma-D-glutamyl-meso-2,6-diaminopimelate (R02788, EC 6.3.2.13). Catalysed by UDP-N-acetylmuramoyl-L-alanyl-D-glutamate--2,6-diaminopimelate ligase: AS200_32460.
* UDP-N-acetylmuramoyl-L-alanyl-gamma-D-glutamyl-meso-2,6-diaminopimelate => UDP-N-acetylmuramoyl-L-alanyl-D-glutamyl-6-carboxy-L-lysyl-D-alanyl-D-alanine. ATP + UDP-N-acetylmuramoyl-L-alanyl-gamma-D-glutamyl-meso-2,6-diaminopimelate + D-Alanyl-D-alanine <=> ADP + Orthophosphate + UDP-N-acetylmuramoyl-L-alanyl-D-glutamyl-6-carboxy-L-lysyl-D-alanyl-D-alanine (R04617, EC 6.3.2.10). Catalysed by UDP-N-acetylmuramoyl-tripeptide--D-alanyl-D-alanine ligase: AS200_32465.
* L-Homoserine <=> L-Aspartate 4-semialdehyde. L-Homoserine + NAD+ <=> L-Aspartate 4-semialdehyde + NADH + H+ (R01773, EC 1.1.1.3). Catalysed by homoserine dehydrogenase: AS200_16725.
* L-Homoserine <=> L-Aspartate 4-semialdehyde. L-Homoserine + NADP+ <=> L-Aspartate 4-semialdehyde + NADPH + H+ (R01775, EC 1.1.1.3). Catalysed by homoserine dehydrogenase: AS200_16725.

[Other genes on the map]
* AS200_22000: lysine biosynthesis protein LysW [K05826]

[Modules complete in this genome]
* Lysine biosynthesis, succinyl-DAP pathway, aspartate => lysine (M00016)
